Path2Models BMID000000140551: Reactions with no subsystem (part 4 of 5)
Organism: Thermus scotoductus (strain ATCC 700910 / SA-01)
744 reactions and 467 genes.

reaction | equation | compartment | EC | gene rule | PMID
MNXR22914_i | H(+) + NADH(2-) + 3-methylthiopropanal ⇌ 3-methylthiopropanol + NAD(+) | intracellular | 1.1.1.1 | MetaCyc_GCD4_1970_MONOMER | -
MNXR62629_i | H(+) + NADH(2-) + 3-oxohexanoyl-CoA ⇌ (S)-3-hydroxyhexanoyl-CoA + NAD(+) | intracellular | 1.1.1.35 | MetaCyc_GCD4_898_MONOMER or MetaCyc_GCD4_1317_MONOMER | -
MNXR62610_i | H(+) + NADH(2-) + 3-oxodecanoyl-CoA ⇌ (S)-3-hydroxydecanoyl-CoA + NAD(+) | intracellular | 1.1.1.35 | MetaCyc_GCD4_898_MONOMER or MetaCyc_GCD4_1317_MONOMER | -
MNXR22349_i | NADH(2-) + H2O ⇌ (6R)-6beta-hydroxy-1,4,5,6-tetrahydronicotinamide adenine dinucleotide | intracellular | - | - | -
RXN66-480 | phytenate: C20H37O2 + ATP + CoA ⇌ phytenoyl-CoA: C41H68N7O17P3S + AMP + diphosphate(3-) | intracellular | - | MetaCyc_GCD4_573_MONOMER or MetaCyc_GCD4_555_MONOMER or MetaCyc_GCD4_1904_MONOMER | -
MNXR64146_i | diphosphate(3-) + AMP + a (R)-2-hydroxy straight chain 2,3,4-saturated fatty acyl CoA ⇌ CoA + ATP + a (R)-2-hydroxy straight chain 2,3,4-saturated fatty acid | intracellular | 6.2.1.- | - | -
MNXR4373_i: diphosphate phosphohydrolase | H(+) + 2 phosphate ⇌ diphosphate(3-) + H2O | intracellular | 3.6.1.1 | MetaCyc_GCD4_2494_MONOMER | -
MNXR63196_i | 2 H(+) + diphosphate(3-) + AMP + a [tRNAIle2]-2-lysidine34 ⇌ a [tRNAIle2]-cytidine34 + ATP + L-lysinium(1+) | intracellular | 6.3.4.19 | MetaCyc_GCD4_1944_MONOMER | -
RXN66-483 | a 2-methyl branched 2,3,4-saturated fatty acid: + CoA + ATP ⇌ a 2-methyl branched 2,3,4-saturated fatty acyl-CoA: + diphosphate(3-) + AMP | intracellular | - | MetaCyc_GCD4_573_MONOMER or MetaCyc_GCD4_555_MONOMER or MetaCyc_GCD4_1904_MONOMER | -
MNXR2015_i | diphosphate(3-) + AMP + linoleoyl-CoA(4-) ⇌ CoA + linoleate + ATP | intracellular | 6.2.1.3 | MetaCyc_GCD4_573_MONOMER or MetaCyc_GCD4_555_MONOMER or MetaCyc_GCD4_1904_MONOMER | -
MNXR64141_i | diphosphate(3-) + AMP + a 3-methyl-branched 2,3,4-saturated fatty acyl-CoA ⇌ CoA + ATP + a 3-methyl-branched 2,3,4-saturated fatty acid | intracellular | 6.2.1.- | MetaCyc_GCD4_573_MONOMER or MetaCyc_GCD4_555_MONOMER or MetaCyc_GCD4_1904_MONOMER | -
MNXR22988_i | diphosphate(3-) + AMP + acyl-CoA ⇌ CoA + ATP + oleate | intracellular | 6.2.1.3 | MetaCyc_GCD4_573_MONOMER or MetaCyc_GCD4_555_MONOMER or MetaCyc_GCD4_1904_MONOMER | -
MNXR2010_i | diphosphate(3-) + AMP + oleoyl-CoA(4-) ⇌ CoA + ATP + oleate | intracellular | 6.2.1.3 | MetaCyc_GCD4_573_MONOMER or MetaCyc_GCD4_555_MONOMER or MetaCyc_GCD4_1904_MONOMER | -
MNXR22237_i | H2O + an all-trans-retinyl ester ⇌ oleate + all-trans-retinol | intracellular | 3.1.1.1 | MetaCyc_GCD4_134_MONOMER or MetaCyc_GCD4_2373_MONOMER | -
MNXR22341_i | diphosphate(3-) + AMP + 3-[(3aS,4S,7aS)-7a-methyl-1,5-dioxo-octahydro-1H-inden-4-yl]propanoyl-CoA ⇌ CoA + ATP + 9,17-dioxo-1,2,3,4,10,19-hexanorandrostan-5-oate | intracellular | 6.2.1.3 | MetaCyc_GCD4_573_MONOMER or MetaCyc_GCD4_555_MONOMER or MetaCyc_GCD4_1904_MONOMER | -
MNXR55347_i | diphosphate(3-) + AMP + α-linolenoyl-CoA ⇌ CoA + ATP + alpha-linolenate | intracellular | 6.2.1.3 | MetaCyc_GCD4_573_MONOMER or MetaCyc_GCD4_555_MONOMER or MetaCyc_GCD4_1904_MONOMER | -
MNXR62670_i | 2 H(+) + 3-oxocholest-4-en-26-oate + CoA + ATP ⇌ diphosphate(3-) + AMP + 3-oxocholest-4-en-26-oyl-CoA | intracellular | 6.2.1.3 | MetaCyc_GCD4_573_MONOMER or MetaCyc_GCD4_555_MONOMER or MetaCyc_GCD4_1904_MONOMER | -
MNXR62726_i | diphosphate(3-) + AMP + eicosapentaenoyl-CoA ⇌ CoA + all-cis-5,8,11,14,17-icosapentaenoate + ATP | intracellular | 6.2.1.3 | MetaCyc_GCD4_573_MONOMER or MetaCyc_GCD4_555_MONOMER or MetaCyc_GCD4_1904_MONOMER | -
MNXR1994_i | caprate + CoA + ATP ⇌ diphosphate(3-) + AMP + decanoyl-CoA | intracellular | 6.2.1.3 | MetaCyc_GCD4_573_MONOMER | -
MNXR2041_i | diphosphate(3-) + AMP + octanoyl-CoA(4-) ⇌ CoA + ATP + octanoate | intracellular | 6.2.1.2, 6.2.1.3 | MetaCyc_GCD4_573_MONOMER | -
RXN66-484 | pristanate + CoA + ATP ⇌ pristanoyl-CoA + diphosphate(3-) + AMP | intracellular | - | MetaCyc_GCD4_573_MONOMER | -
MNXR63860_i | H(+) + MoO2-molybdopterin cofactor + GTP ⇌ diphosphate(3-) + Mo(VI)-molybdopterin guanine dinucleotide | intracellular | 2.7.7.77 | MetaCyc_GCD4_1841_MONOMER | -
MNXR55353_i | diphosphate(3-) + (Z)-15-tetracosenoyl-CoA + AMP ⇌ CoA + ATP + nervonate | intracellular | 6.2.1.3 | MetaCyc_GCD4_573_MONOMER or MetaCyc_GCD4_555_MONOMER or MetaCyc_GCD4_1904_MONOMER | -
MNXR59141_i: Deoxynucleoside triphosphate:DNA deoxynucleotidyltransferase | 2'-deoxyribonucleoside triphosphate + DNA ⇌ diphosphate(3-) + DNA | intracellular | 2.7.7.31, 2.7.7.49, 2.7.7.7 | MetaCyc_GCD4_733_MONOMER or MetaCyc_GCD4_1305_MONOMER or MetaCyc_GCD4_1431_MONOMER or MetaCyc_GCD4_1596_MONOMER or MetaCyc_GCD4_2349_MONOMER or MetaCyc_GCD4_2_MONOMER or MetaCyc_GCD4_79_MONOMER or MetaCyc_GCD4_671_MONOMER or MetaCyc_GCD4_938_MONOMER or MetaCyc_GCD4_1819_MONOMER | -
MNXR61647_i | H2O + DNA ⇌ a 5'-phospho terminated DNA + a 3'-hydroxy terminated DNA | intracellular | 3.1.21.7 | MetaCyc_GCD4_2020_MONOMER | -
MNXR61655_i | H2O + a RNA-DNA hybrid ⇌ DNA + a nucleoside monophosphate | intracellular | 3.1.26.4 | MetaCyc_GCD4_135_MONOMER or MetaCyc_GCD4_1936_MONOMER | -
MNXR36848_i | a nucleoside monophosphate ⇌ RNase II degradation substrate mRNA | intracellular | 3.1.13.1 | MetaCyc_GCD4_962_MONOMER or MetaCyc_GCD4_1850_MONOMER | -
MNXR38004_i | a nucleoside monophosphate ⇌ mutated tRNA | intracellular | 3.1.13.1 | MetaCyc_GCD4_1850_MONOMER | -
MNXR37998_i | a tRNA precursor with a 5' extension and a long 3' trailer ⇌ a tRNA precursor with a 5' extension and a short 3' extension + a nucleoside monophosphate | intracellular | 3.1.13.1 | MetaCyc_GCD4_962_MONOMER or MetaCyc_GCD4_1850_MONOMER | -
MNXR19665_i | a tRNA precursor with a 5' extension and a short 3' extension ⇌ a single-stranded RNA + a tRNA precursor with a short 3' extension | intracellular | 3.1.26.5 | MetaCyc_GCD4_962_MONOMER or MetaCyc_GCD4_570_MONOMER | -
MNXR24308_i | a tRNA precursor with a 5' extension ⇌ a single-stranded RNA + an uncharged tRNA | intracellular | 3.1.26.5 | MetaCyc_GCD4_962_MONOMER or MetaCyc_GCD4_570_MONOMER | -
MNXR19661_i | RNase E degradation substrate mRNA ⇌ a single-stranded RNA | intracellular | 3.1.26.12 | MetaCyc_GCD4_962_MONOMER | -
MNXR24321_i | RNase E mRNA processing substrate ⇌ RNase E processing product mRNA + a single-stranded RNA | intracellular | 3.1.26.12 | MetaCyc_GCD4_962_MONOMER | -
MNXR24322_i | 5S rRNA + 2 a single-stranded RNA ⇌ 9S rRNA | intracellular | 3.1.26.12 | MetaCyc_GCD4_962_MONOMER | -
MNXR19663_i | RNase III mRNA processing substrate ⇌ RNase III processing product mRNA + 2 a single-stranded RNA | intracellular | 3.1.26.3 | MetaCyc_GCD4_962_MONOMER | -
MNXR24323_i | RNase G degradation substrate mRNA ⇌ 2 a single-stranded RNA | intracellular | 3.1.26.12 | MetaCyc_GCD4_962_MONOMER | -
MNXR38000_i | ribonucleoside diphosphate + an uncharged tRNA ⇌ a tRNA precursor with a short 3' extension + phosphate | intracellular | 2.7.7.56 | MetaCyc_GCD4_945_MONOMER or MetaCyc_GCD4_1568_MONOMER | -
MNXR38002_i | a tRNA precursor with a short 3' extension ⇌ an uncharged tRNA + a nucleoside monophosphate | intracellular | 3.1.13.5 | - | -
MNXR37944_i | a tRNA precursor with a 5' extension and a long 3' trailer ⇌ a tRNA precursor with a 5' extension + a nucleoside monophosphate | intracellular | 3.1.13.1 | MetaCyc_GCD4_1850_MONOMER | -
MNXR37999_i | ribonucleoside diphosphate + a tRNA precursor with a 5' extension ⇌ a tRNA precursor with a 5' extension and a short 3' extension + phosphate | intracellular | 2.7.7.56 | MetaCyc_GCD4_945_MONOMER or MetaCyc_GCD4_1568_MONOMER | -
MNXR24313_i | a polycistronic tRNA precursor ⇌ a tRNA precursor with a 5' extension and a short 3' extension + a polycistronic tRNA precursor | intracellular | 3.1.26.12 | MetaCyc_GCD4_962_MONOMER | -
MNXR38001_i | a tRNA precursor with a 5' extension and a short 3' extension ⇌ a tRNA precursor with a 5' extension + a nucleoside monophosphate | intracellular | 3.1.13.5 | - | -
RXN0-7023 | RNase R degradation substrate RNA: + H2O ⇌ a nucleoside monophosphate + a diribonucleotide: | intracellular | - | MetaCyc_GCD4_943_MONOMER | -
MNXR36394_i: 5'-ribonucleotide phosphohydrolase | H2O + a nucleoside monophosphate ⇌ ribonucleoside + phosphate | intracellular | 3.1.3.31, 3.1.3.5 | MetaCyc_GCD4_37_MONOMER or MetaCyc_GCD4_511_MONOMER or MetaCyc_GCD4_1679_MONOMER | -
MNXR36946_i | H2O + ribonucleoside triphosphate ⇌ H(+) + diphosphate(3-) + a nucleoside monophosphate | intracellular | 3.6.1.19 | MetaCyc_GCD4_64_MONOMER or MetaCyc_GCD4_210_MONOMER | -
MNXR24844_i | ATP + a tRNA precursor + 2 CTP(3-) ⇌ 3 diphosphate(3-) + a tRNA containing a 3' CCA end | intracellular | 2.7.7.72 | MetaCyc_GCD4_945_MONOMER or MetaCyc_GCD4_1568_MONOMER | -
MNXR63932_i | H(+) + a 1,2-diacylglycerol-3-phosphate + CTP(3-) ⇌ diphosphate(3-) + a CDP-2,3,4-saturated-diacylglycerol | intracellular | 2.7.7.41 | MetaCyc_GCD4_1696_MONOMER | -
MNXR14612_i | diphosphate(3-) + RNA ⇌ RNA + ribonucleoside triphosphate | intracellular | 2.7.7.48, 2.7.7.6 | MetaCyc_GCD4_423_MONOMER or MetaCyc_GCD4_424_MONOMER or MetaCyc_GCD4_2189_MONOMER or MetaCyc_GCD4_2214_MONOMER | -
MNXR61660_i | RNA + H2O ⇌ a 3' phosphooligonucleotide + nucleoside 3'-phosphate | intracellular | 3.1.27.1, 3.1.27.5 | MetaCyc_GCD4_1850_MONOMER or MetaCyc_GCD4_962_MONOMER | -
MNXR17217_i | RNA + ribonucleoside diphosphate ⇌ RNA + phosphate | intracellular | 2.7.7.56, 2.7.7.8 | MetaCyc_GCD4_963_MONOMER or MetaCyc_GCD4_945_MONOMER or MetaCyc_GCD4_1568_MONOMER | -
MNXR8314_i: ATP:nucleoside-diphosphate phosphotransferase | H(+) + ATP + ribonucleoside diphosphate ⇌ ribonucleoside triphosphate + ADP | intracellular | 2.7.4.6 | MetaCyc_GCD4_10_MONOMER | -
MNXR8828_i: GTP:GTP guanylyltransferase | 2 diphosphate(3-) + c-di-GMP(2-) ⇌ 2 GTP | intracellular | 2.7.7.65 | MetaCyc_GCD4_895_MONOMER or MetaCyc_GCD4_1194_MONOMER or MetaCyc_GCD4_1230_MONOMER or MetaCyc_GCD4_2327_MONOMER | -
MNXR63715_i | 4-hydroxybenzoate + all-trans-Heptaprenyl diphosphate ⇌ diphosphate(3-) + 3-heptaprenyl-4-hydroxybenzoate | intracellular | 2.5.1.39 | MetaCyc_GCD4_1412_MONOMER | -
MNXR56197_i | H(+) + diphosphate(3-) + 3-decaprenyl-4-hydroxybenzoate ⇌ 4-hydroxybenzoate + all-trans-decaprenyl diphosphate | intracellular | 2.5.1.39 | MetaCyc_GCD4_1412_MONOMER | -
MNXR21421_i | 4-hydroxybenzoate + a polyisoprenyl diphosphate ⇌ diphosphate(3-) + a 4-hydroxy-3-polyprenylbenzoate | intracellular | 2.5.1.39 | MetaCyc_GCD4_1412_MONOMER | -
MNXR55148_i | H(+) + ATP + coenzyme gamma-F420-2(4-) ⇌ H(+) + diphosphate(3-) + coenzyme F390 (adenosine) | intracellular | - | MetaCyc_GCD4_621_MONOMER | -
MNXR63945_i | H(+) + diphosphate(3-) + GTP ⇌ H(+) + guanosine 3'-diphosphate 5'-triphosphate + H2O | intracellular | 3.1.7.2 | MetaCyc_GCD4_248_MONOMER | -
MNXR63935_i | Dimethylallyl diphosphate + polynucleotide ⇌ diphosphate(3-) + a tRNA containing N6-dimethylallyladenosine | intracellular | 2.5.1.75 | MetaCyc_GCD4_1433_MONOMER | -
MNXR20176_i | a biotinylated [BCCP monomer] + diphosphate(3-) + AMP ⇌ a [biotin-carboxyl-carrier protein monomer] + ATP + biotin | intracellular | 6.3.4.15 | MetaCyc_GCD4_243_MONOMER | -
MNXR24306_i | a polycistronic tRNA precursor ⇌ a polycistronic tRNA precursor + a tRNA precursor with a 5' extension and a long 3' trailer | intracellular | 3.1.26.12 | MetaCyc_GCD4_962_MONOMER | -
MNXR36914_i | DNA + 2,6-diamino-5-formamido-4-hydroxypyrimidine ⇌ a DNA containing ring-opened 7-methylguanine + H2O | intracellular | 3.2.2.23 | MetaCyc_GCD4_430_MONOMER | -
MNXR36856_i | ATP + DNA ⇌ ADP + a double stranded DNA with 5'-terminal phosphate + phosphate | intracellular | 3.1.21.3 | MetaCyc_GCD4_1231_MONOMER or MetaCyc_GCD4_815_MONOMER or MetaCyc_GCD4_1564_MONOMER | -
MNXR61623_i | acetoacetate + butanoyl-CoA ⇌ butyrate + acetoacetyl-CoA | intracellular | 2.8.3.9 | - | -
MNXR56370_i: 2-Acetolactate pyruvate-lyase (carboxylating) | pyruvate + 2-Hydroxyethyl-ThPP ⇌ H(+) + 2-acetyllactate + Thiamine diphosphate | intracellular | 2.2.1.6 | TSC_c08390 or TSC_c08400 | -
MNXR57101_i | H(+) + AMP + Thiamine diphosphate ⇌ ATP + thiamine(1+) | intracellular | 2.7.6.2 | MetaCyc_GCD4_2112_MONOMER | -
MNXR5047_i | H2O + thiamine(1+) monophosphate(2-) ⇌ thiamine(1+) + phosphate | intracellular | 3.1.3.2 | MetaCyc_GCD4_2147_MONOMER | -
MNXR63219_i | H(+) + a 2(R)-hydroperoxy fatty acid ⇌ CO(2) + H2O + fatty aldehyde | intracellular | - | - | -
MNXR63001_i | L-glutamate + N-acetylglutaminylglutamine amide ⇌ L-glutamine zwitterion + N-acetylglutaminylglutamine | intracellular | - | MetaCyc_GCD4_1549_MONOMER | -
MNXR22800_i | 2 a biotinylated [BCCP monomer] ⇌ a biotinylated [BCCP dimer] | intracellular | - | - | -
MNXR24845_i | S-adenosyl-L-homocysteine + N7-methylguanine46 in tRNA ⇌ guanine46 in tRNA + S-adenosyl-L-methionine | intracellular | 2.1.1.33 | MetaCyc_GCD4_2288_MONOMER | -
MNXR19359_i: R02961 | H(+) + DNA-6-Methyl-Amino-Purines + S-adenosyl-L-homocysteine ⇌ DNA-Adenines + S-adenosyl-L-methionine | intracellular | 2.1.1.72 | MetaCyc_GCD4_821_MONOMER or MetaCyc_GCD4_1561_MONOMER or MetaCyc_GCD4_2269_MONOMER | -
MNXR8095_i: S-adenosyl-L-methionine:fluoride adenosyltransferase | 5'-deoxy-5'-fluoroadenosine + L-methionine zwitterion ⇌ S-adenosyl-L-methionine + fluoride | intracellular | 2.5.1.63 | - | -
MNXR49917_i | S-adenosyl-L-methionine + a reduced flavodoxin + a [formate C acetyltransferase]-glycine ⇌ a [formate C acetyltransferase]-glycin -2-yl radical + a flavodoxin semiquinone + 5'-deoxyadenosine + L-methionine zwitterion | intracellular | 1.97.1.4 | MetaCyc_GCD4_2379_MONOMER | -
MNXR61744_i | H2O + a protein with N-terminal methionine ⇌ L-methionine zwitterion + a peptide | intracellular | 3.4.11.18 | MetaCyc_GCD4_2219_MONOMER | -
MNXR24120_i | 2 H(+) + an epoxyqueuosine34 in tRNA + adenine + L-methionine zwitterion ⇌ a 7-aminomethyl-7-deazaguanosine34 in tRNA + S-adenosyl-L-methionine | intracellular | 2.4.99.17 | MetaCyc_GCD4_1390_MONOMER | -
MNXR63854_i | 7-ammoniomethyl-7-deazaguanine + a guanine34 in tRNA ⇌ a 7-aminomethyl-7-deazaguanosine34 in tRNA + guanine | intracellular | 2.4.2.29 | MetaCyc_GCD4_2443_MONOMER | -
MNXR24172_i | H2O + guanosine ⇌ aldehydo-D-ribose + guanine | intracellular | 3.2.2.1 | - | -
MNXR6175_i | H2O + uridine ⇌ uracil + aldehydo-D-ribose | intracellular | 3.2.2.3 | - | -
MNXR20082_i | H2O + adenosine ⇌ adenine + aldehydo-D-ribose | intracellular | 3.2.2.7 | - | -
MNXR22786_i | H(+) + ribose-1-arsenate + dihydrolipoate ⇌ lipoate + aldehydo-D-ribose + arsenite(1-) | intracellular | - | MetaCyc_GCD4_2343_MONOMER | -
MNXR5507_i | H2O + cytidine ⇌ aldehydo-D-ribose + cytosine | intracellular | 3.2.2.- | - | -
MNXR24255_i | beta-D-ribose ⇌ aldehydo-D-ribose | intracellular | - | - | -
MNXR24028_i | H2O + arsenite(1-) + an oxidized glutaredoxin ⇌ a reduced glutaredoxin + arsenate(2-) | intracellular | 1.20.4.1 | MetaCyc_GCD4_2343_MONOMER | -
MNXR37677_i | purine ribonucleoside + arsenate(2-) ⇌ ribose-1-arsenate + purine nucleobase | intracellular | 2.4.2.1 | MetaCyc_GCD4_551_MONOMER or MetaCyc_GCD4_778_MONOMER | -
RXN-14029 | a purine 2'-deoxyribonucleoside: + phosphate ⇌ purine nucleobase + 2-deoxy-alpha-D-ribose 1-phosphate(2-) | intracellular | - | MetaCyc_GCD4_551_MONOMER or MetaCyc_GCD4_778_MONOMER | -
MNXR37237_i | purine ribonucleoside + phosphate ⇌ alpha-D-ribose 1-phosphate(2-) + purine nucleobase | intracellular | 2.4.2.1 | MetaCyc_GCD4_551_MONOMER or MetaCyc_GCD4_778_MONOMER | -
MNXR62083_i | H(+) + pyrimidine nucleoside + phosphate ⇌ alpha-D-ribose 1-phosphate(2-) + pyrimidine nucleobase | intracellular | 2.4.2.2 | MetaCyc_GCD4_319_MONOMER | -
MNXR19267_i: arsenite:azurin oxidoreductase | H2O + arsenite(1-) + 2 an oxidized azurin ⇌ 2 H(+) + 2 a reduced azurin + arsenate(2-) | intracellular | 1.20.9.1, 1.20.98.1 | MetaCyc_GCD4_1465_MONOMER or MetaCyc_GCD4_1466_MONOMER | -
MNXR21667_i | 5'-chloro-5'-deoxyadenosine + phosphate ⇌ 5-chloro-5-deoxyribose 1-phosphate + adenine | intracellular | 2.4.2.1 | MetaCyc_GCD4_551_MONOMER or MetaCyc_GCD4_778_MONOMER | -
MNXR21687_i | 5'-deoxy-5'-fluoroadenosine + phosphate ⇌ 5-fluoro-5-deoxy-D-ribose-1-phosphate + adenine | intracellular | 2.4.2.1 | MetaCyc_GCD4_551_MONOMER or MetaCyc_GCD4_778_MONOMER | -
MNXR24137_i | uracil + an AP(apurinic or apyrimidinic) site created by glycosylic bond cleavage ⇌ a DNA with uracil | intracellular | 3.2.2.27 | MetaCyc_GCD4_853_MONOMER or MetaCyc_GCD4_1304_MONOMER | -
MNXR62085_i | H(+) + queuine + a guanine34 in tRNA ⇌ guanine + queuosine at position 34 of a tRNA | intracellular | 2.4.2.29 | MetaCyc_GCD4_2443_MONOMER | -
MNXR49556_i | an epoxyqueuosine34 in tRNA ⇌ queuosine at position 34 of a tRNA | intracellular | - | MetaCyc_GCD4_1952_MONOMER | -
MNXR24277_i | S-adenosyl-L-homocysteine + a methylated ribosomal protein L11 ⇌ S-adenosyl-L-methionine + a non-methylated ribosomal protein L11 | intracellular | - | MetaCyc_GCD4_1485_MONOMER | -
MNXR56999_i | H(+) + a 2'-O-methylguanosine18 in tRNA + S-adenosyl-L-homocysteine ⇌ S-adenosyl-L-methionine + a guanosine18 in tRNA | intracellular | 2.1.1.34 | MetaCyc_GCD4_641_MONOMER | -
MNXR59168_i: S-adenosyl-L-methionine:tRNA 5-methylaminomethyl-2-thiouridine methyltransferase | H(+) + S-adenosyl-L-homocysteine + tRNA containing 5-methylaminomethyl-2-thiouridylate ⇌ S-adenosyl-L-methionine + a tRNA containing 5-aminomethyl-2-thiouridine | intracellular | 2.1.1.61 | MetaCyc_GCD4_111_MONOMER | -
MNXR57541_i | H(+) + S-adenosyl-L-homocysteine + N1-methylguanine9 in tRNA ⇌ guanine9 in tRNA + S-adenosyl-L-methionine | intracellular | 2.1.1.221 | MetaCyc_GCD4_1383_MONOMER | -
MNXR57540_i | H(+) + S-adenosyl-L-homocysteine + N1-methylguanine37 in tRNA ⇌ guanine37 in tRNA + S-adenosyl-L-methionine | intracellular | 2.1.1.228 | MetaCyc_GCD4_1383_MONOMER | -
MNXR585_i: O-acetyl-L-homoserine:methanethiol 3-amino-3-carboxypropyltransferase | H(+) + acetate + L-methionine zwitterion ⇌ methanethiol + O-acetyl-L-homoserine zwitterion | intracellular | 2.5.1.49, 4.2.99.10 | MetaCyc_GCD4_1311_MONOMER or MetaCyc_GCD4_1341_MONOMER | -
RXN-14007 | 1-methylthio-xylulose 5-phosphate: C6H11O7PS + 2 H(+) ⇌ 1-deoxy-D-xylulose 5-phosphate(2-) + methanethiol | intracellular | - | - | -
MNXR17318_i: R07464 | 4-methyl-5-(2-phosphonatooxyethyl)thiazole(2-) ⇌ C15815 + 1-deoxy-D-xylulose 5-phosphate(2-) + L-tyrosine zwitterion | intracellular | - | TSC_c11820 | -
MNXR17319_i: R07465 | 2-iminoacetate + C15815 + L-tyrosine zwitterion ⇌ 4-methyl-5-(2-phosphonatooxyethyl)thiazole(2-) | intracellular | - | TSC_c11820 | -
MNXR4244_i: L-phenylalanine,tetrahydrobiopterin:oxygen oxidoreductase(4-hydroxylating) | 5,6,7,8-tetrahydrobiopterin + dioxygen + L-phenylalanine ⇌ 4a-hydroxytetrahydrobiopterin + L-tyrosine zwitterion | intracellular | 1.14.16.1 | - | -
MNXR61786_i | H2O + a peptide with a leader sequence ⇌ a leader sequence + a peptide | intracellular | 3.4.21.89 | MetaCyc_GCD4_204_MONOMER or MetaCyc_GCD4_631_MONOMER or MetaCyc_GCD4_2050_MONOMER | -
MNXR61742_i | protein polypeptide chain ⇌ a peptide | intracellular | 3.4.11.15, 3.4.11.20, 3.4.11.21, 3.4.11.3, 3.4.11.6, 3.4.18.1, 3.4.21.-, 3.4.21.1, 3.4.21.10, 3.4.21.100, 3.4.21.102, 3.4.21.103, 3.4.21.106, 3.4.21.107, 3.4.21.108, 3.4.21.109, 3.4.21.112, 3.4.21.117, 3.4.21.118, 3.4.21.12, 3.4.21.19, 3.4.21.2, 3.4.21.20, 3.4.21.25, 3.4.21.26, 3.4.21.3, 3.4.21.34, 3.4.21.35, 3.4.21.36, 3.4.21.37, 3.4.21.39, 3.4.21.4, 3.4.21.48, 3.4.21.49, 3.4.21.50, 3.4.21.53, 3.4.21.57, 3.4.21.59, 3.4.21.61, 3.4.21.62, 3.4.21.63, 3.4.21.64, 3.4.21.65, 3.4.21.66, 3.4.21.67, 3.4.21.70, 3.4.21.71, 3.4.21.76, 3.4.21.78, 3.4.21.79, 3.4.21.80, 3.4.21.81, 3.4.21.82, 3.4.21.90, 3.4.21.91, 3.4.21.92, 3.4.21.93, 3.4.21.94, 3.4.21.96, 3.4.21.97, 3.4.21.99, 3.4.22.1, 3.4.22.10, 3.4.22.15, 3.4.22.16, 3.4.22.2, 3.4.22.25, 3.4.22.27, 3.4.22.3, 3.4.22.30, 3.4.22.31, 3.4.22.32, 3.4.22.33, 3.4.22.34, 3.4.22.35, 3.4.22.37, 3.4.22.38, 3.4.22.39, 3.4.22.41, 3.4.22.42, 3.4.22.43, 3.4.22.44, 3.4.22.46, 3.4.22.47, 3.4.22.48, 3.4.22.50, 3.4.22.51, 3.4.22.52, 3.4.22.6, 3.4.22.67, 3.4.22.7, 3.4.22.8, 3.4.23.1, 3.4.23.12, 3.4.23.16, 3.4.23.18, 3.4.23.19, 3.4.23.2, 3.4.23.20, 3.4.23.21, 3.4.23.22, 3.4.23.23, 3.4.23.24, 3.4.23.25, 3.4.23.26, 3.4.23.28, 3.4.23.29, 3.4.23.3, 3.4.23.30, 3.4.23.31, 3.4.23.32, 3.4.23.34, 3.4.23.40, 3.4.23.41, 3.4.23.42, 3.4.23.44, 3.4.23.47, 3.4.23.49, 3.4.23.5, 3.4.24.1, 3.4.24.11, 3.4.24.12, 3.4.24.15, 3.4.24.17, 3.4.24.18, 3.4.24.20, 3.4.24.21, 3.4.24.22, 3.4.24.23, 3.4.24.24, 3.4.24.25, 3.4.24.26, 3.4.24.27, 3.4.24.28, 3.4.24.29, 3.4.24.30, 3.4.24.31, 3.4.24.33, 3.4.24.34, 3.4.24.35, 3.4.24.36, 3.4.24.37, 3.4.24.38, 3.4.24.39, 3.4.24.40, 3.4.24.41, 3.4.24.42, 3.4.24.43, 3.4.24.44, 3.4.24.45, 3.4.24.46, 3.4.24.47, 3.4.24.48, 3.4.24.49, 3.4.24.50, 3.4.24.51, 3.4.24.52, 3.4.24.53, 3.4.24.54, 3.4.24.6, 3.4.24.60, 3.4.24.61, 3.4.24.62, 3.4.24.63, 3.4.24.65, 3.4.24.66, 3.4.24.67, 3.4.24.69, 3.4.24.72, 3.4.24.73, 3.4.24.74, 3.4.24.78, 3.4.24.81, 3.4.24.83, 3.4.24.85, 3.4.25.1, 5.3.4.1 | MetaCyc_GCD4_363_MONOMER or MetaCyc_GCD4_2007_MONOMER or MetaCyc_GCD4_1892_MONOMER or MetaCyc_GCD4_518_MONOMER or MetaCyc_GCD4_1117_MONOMER or MetaCyc_GCD4_521_MONOMER or MetaCyc_GCD4_859_MONOMER or MetaCyc_GCD4_1118_MONOMER or MetaCyc_GCD4_1773_MONOMER or MetaCyc_GCD4_1864_MONOMER or MetaCyc_GCD4_2038_MONOMER or MetaCyc_GCD4_2051_MONOMER or MetaCyc_GCD4_450_MONOMER or MetaCyc_GCD4_989_MONOMER or MetaCyc_GCD4_1833_MONOMER or MetaCyc_GCD4_1402_MONOMER | -
MNXR61958_i | 5-L-glutamyl amino acid + a peptide ⇌ a (5-L-glutamyl)-L-peptide + an L-amino acid | intracellular | 2.3.2.2 | MetaCyc_GCD4_1201_MONOMER | -
MNXR61750_i | dipeptide ⇌ 2 an L-amino acid | intracellular | 3.4.13.19 | MetaCyc_GCD4_1861_MONOMER | -
MNXR14790_i: L-Ornithine:2-oxo-acid aminotransferase | L-ornithinium(1+) + a 2-oxocarboxylate ⇌ L-glutamic 5-semialdehyde zwitterion + an L-amino acid | intracellular | 2.6.1.13 | MetaCyc_GCD4_355_MONOMER | -
MNXR61741_i | H2O + protein polypeptide chain ⇌ an L-amino acid + a peptide | intracellular | 3.4.11.-, 3.4.11.13, 3.4.11.22, 3.4.11.23 | MetaCyc_GCD4_1310_MONOMER or MetaCyc_GCD4_2415_MONOMER | -
MNXR61739_i | H2O + a peptide ⇌ an L-amino acid + a peptide | intracellular | 3.4.11.1, 3.4.11.14, 3.4.11.16, 3.4.11.9, 3.4.16.5, 3.4.17.1, 3.4.17.18, 3.4.17.19 | MetaCyc_GCD4_2322_MONOMER or MetaCyc_GCD4_206_MONOMER or MetaCyc_GCD4_1310_MONOMER or MetaCyc_GCD4_2415_MONOMER or MetaCyc_GCD4_115_MONOMER | -
MNXR36926_i | L-proline + an L-amino acid ⇌ a dipeptide with proline at carboxy terminal + H2O | intracellular | 3.4.13.9 | MetaCyc_GCD4_1558_MONOMER | -
MNXR61747_i | L-proline + a peptide ⇌ a L-prolyl peptide + H2O | intracellular | 3.4.11.5 | MetaCyc_GCD4_427_MONOMER | -
MNXR61856_i | 2 H(+) + an N-acylated amino acid + a peptide ⇌ an N-acylated peptide + H2O | intracellular | 3.4.19.1 | MetaCyc_GCD4_2135_MONOMER | -
MNXR61801_i | a cleaved type IV prepillin + a peptide ⇌ a type IV prepillin | intracellular | 3.4.23.43 | MetaCyc_GCD4_204_MONOMER | -
MNXR61806_i | H2O + peptidoglycan ⇌ N-acetylmuramate + a peptide | intracellular | 3.4.24.32, 3.5.1.28 | MetaCyc_GCD4_2054_MONOMER or MetaCyc_GCD4_1363_MONOMER | -
MNXR61767_i | H2O + a 5-oxoprolyl-peptide ⇌ a peptide + 5-oxo-L-prolinate | intracellular | 3.4.19.3, 3.4.19.6 | MetaCyc_GCD4_1322_MONOMER | -
MNXR37110_i | ATP + an N10-formyl-tetrahydrofolate + L-glutamate ⇌ ADP + an N10-formyl-tetrahydrofolate + phosphate | intracellular | 6.3.2.17 | MetaCyc_GCD4_124_MONOMER or MetaCyc_GCD4_500_MONOMER | -
MNXR22734_i | ADP + an N10-formyl-tetrahydrofolate + phosphate ⇌ a tetrahydrofolate-glutamate + ATP + formate | intracellular | 6.3.4.3 | MetaCyc_GCD4_280_MONOMER | -
MNXR7342_i: Formyl-L-methionyl peptide amidohydrolase | H2O + formyl-L-methionyl peptide ⇌ H(+) + formate + methionyl peptide | intracellular | 3.5.1.88 | MetaCyc_GCD4_2430_MONOMER | -
MNXR2834_i: GTP 7,8-8,9-dihydrolase | H2O + GTP ⇌ H(+) + formate + 7,8-dihydroneopterin 3'-triphosphate(4-) | intracellular | 3.5.4.16 | MetaCyc_GCD4_2398_MONOMER | -
MNXR2552_i: glycinamide ribonucleotide transformylase | H(+) + N(2)-formyl-N(1)-(5-phospho-D-ribosyl)glycinamide(2-) + ADP + phosphate ⇌ ATP + formate + N(1)-(5-phospho-D-ribosyl)glycinamide(1-) | intracellular | 2.1.2.- | - | -
MNXR37108_i | a tetrahydrofolate-glutamate + ATP + L-glutamate ⇌ a tetrahydrofolate-glutamate + ADP + phosphate | intracellular | 6.3.2.17 | MetaCyc_GCD4_124_MONOMER or MetaCyc_GCD4_500_MONOMER | -
MNXR37935_i | a 5,10-methylene-tetrahydrofolate + ATP + L-glutamate ⇌ a 5,10-methylene-tetrahydrofolate + ADP + phosphate | intracellular | 6.3.2.17 | MetaCyc_GCD4_124_MONOMER or MetaCyc_GCD4_500_MONOMER | -
MNXR21314_i | H(+) + 2-hydroxy-6-oxohepta-2,4-dienoate ⇌ 3-methylcatechol + dioxygen | intracellular | 1.13.11.2 | MetaCyc_GCD4_1138_MONOMER or MetaCyc_GCD4_1152_MONOMER | -
MNXR63548_i | H(+) + H2O + (3,4-dihydroxyphenyl)acetate + FAD ⇌ H(+) + FADH2 + dioxygen + 4-hydroxyphenylacetate | intracellular | 1.14.14.9 | MetaCyc_GCD4_1044_MONOMER | -
RXN-13991 | a 7,8-dihydroxy-long-chain acyl-[acp]: + dioxygen + a reduced flavodoxin ⇌ 7-oxoheptanoyl-[acyl-carrier-protein]: + an n-alkanal + 2 H2O + an oxidized flavodoxin | intracellular | - | - | -
RXN-13836 | a 7-hydroxy-long-chain acyl-[acp]: + a reduced flavodoxin + dioxygen ⇌ a 7,8-dihydroxy-long-chain acyl-[acp]: + an oxidized flavodoxin + H2O | intracellular | - | - | -
MNXR24363_i | H2O + dCTP(3-) + an oxidized flavodoxin ⇌ a reduced flavodoxin + CTP(3-) | intracellular | - | - | -
MNXR24364_i | H2O + an oxidized flavodoxin + dUTP(3-) ⇌ UTP (3-) + a reduced flavodoxin | intracellular | - | - | -
MNXR24366_i | H2O + dGTP(3-) + an oxidized flavodoxin ⇌ a reduced flavodoxin + GTP | intracellular | - | - | -
MNXR24365_i | H2O + dATP + an oxidized flavodoxin ⇌ ATP + a reduced flavodoxin | intracellular | - | - | -
MNXR4893_i: superoxide:superoxide oxidoreductase | 2 H(+) + 2 superoxide ⇌ hydrogen peroxide + dioxygen | intracellular | 1.15.1.1 | MetaCyc_GCD4_834_MONOMER | -
MNXR22261_i | H(+) + 2-iminoacetate + hydrogen peroxide ⇌ glycine + dioxygen | intracellular | 1.4.3.19 | MetaCyc_GCD4_1182_MONOMER | -
MNXR14788_i: (S)-2-Hydroxy-acid:oxygen 2-oxidoreductase | hydrogen peroxide + a 2-oxocarboxylate ⇌ a (2S)-2-hydroxycarboxylate + dioxygen | intracellular | 1.1.3.15 | MetaCyc_GCD4_2047_MONOMER | -
MNXR6785_i: chloride:oxygen oxidoreductase | dioxygen + Cl(-) ⇌ chlorite | intracellular | 1.13.11.49 | MetaCyc_GCD4_251_MONOMER | -
MNXR22215_i | 2 Fe(2+) + 2 dioxygen ⇌ 2 Fe(3+) + 2 superoxide | intracellular | - | - | -
MNXR20355_i | H(+) + 2 H(+) + 2 Fe(2+) + sulfate ⇌ 2 Fe(3+) + H2O + HSO(3)(-) | intracellular | - | MetaCyc_GCD4_514_MONOMER | -